One subsystem of blankName (saracardoso/Metabolic_Models), a genome-scale metabolic model of Homo sapiens: 84 reactions and 69 genes.

1. MAR07274, EC 2.4.1.258
   dolichyl-phosphate-D-mannose + G00006 => dolichyl-phosphate + G10595 + H+  (endoplasmic reticulum)
   Genes: ALG3

2. MAR07261, EC 2.4.1.256
   dolichyl-phosphate + H2O => dolichol + Pi  (endoplasmic reticulum)
   Genes: ALG10 Closed in the default model.

3. Dolichol Diffusion, Human (Uterus), EC 3.6.1.43
   dolichol [endoplasmic reticulum] => dolichol [cytosol] Closed in the default model.

4. MAR07263, EC 2.7.1.108
   CTP + dolichol => CDP + dolichyl-phosphate + H+  (cytosol)
   Genes: DOLK Closed in the default model.

5. MAR07264, EC 2.7.8.15
   dolichyl-phosphate + UDP-N-acetylglucosamine => N-acetyl-D-glucosaminyldiphosphodolichol + UMP  (cytosol)
   Genes: DPAGT1

6. MAR07265, EC 2.4.1.141
   N-acetyl-D-glucosaminyldiphosphodolichol + UDP-N-acetylglucosamine => H+ + N,N-chitobiosyldiphosphodolichol + UDP  (cytosol)
   Genes: ALG13 or ALG14

7. MAR07266, EC 2.4.1.142
   GDP-mannose + N,N-chitobiosyldiphosphodolichol => beta-D-mannosyldiacetylchitobiosyldiphosphodolichol + GDP + H+  (cytosol)
   Genes: ALG1

8. MAR07267, EC 2.4.1.132
   beta-D-mannosyldiacetylchitobiosyldiphosphodolichol + GDP-mannose => alpha-D-mannosyl-beta-D-mannosyl-diacetylchitobiosyldiphosphodolichol + GDP + H+  (cytosol)
   Genes: ALG2

9. MAR07268, EC 2.4.1.257
   alpha-D-mannosyl-beta-D-mannosyl-diacetylchitobiosyldiphosphodolichol + GDP-mannose => G00005 + GDP + H+  (cytosol)
   Genes: ALG2

10. MAR07269, EC 2.4.1.131
   G00005 + GDP-mannose => G10526 + GDP + H+  (cytosol)
   Genes: ALG11

11. MAR07270, EC 2.4.1.131
   G10526 + GDP-mannose => G00006 + GDP + H+  (cytosol)
   Genes: ALG11

12. MAR07271, EC 2.4.1.83
   dolichyl-phosphate + GDP-mannose => dolichyl-phosphate-D-mannose + GDP  (cytosol)
   Genes: (DPM1 and DPM2 and DPM3) or ALG12

13. UDPglucose:Dolichyl-Phosphate Beta-D-Glucosyltransferase (Liver), EC 2.4.1.117
   dolichyl-phosphate + UDP-glucose => UDP + dolichyl-D-glucosyl-phosphate  (cytosol)
   Genes: ALG5
   Evidence: PMID 8280060

14. Dolichyl Beta-D-Glucosyl Phosphate Flippase (Liver)
   dolichyl-D-glucosyl-phosphate [cytosol] => dolichyl-D-glucosyl-phosphate [endoplasmic reticulum]
   Evidence: PMID 12137737

15. MAR07279, EC 2.4.1.267
   dolichyl-D-glucosyl-phosphate + G00007 => dolichyl-phosphate + G10598 + H+  (endoplasmic reticulum)
   Genes: ALG6

16. MAR07278, EC 2.4.1.117
   dolichyl-phosphate + UDP-glucose => dolichyl-D-glucosyl-phosphate + UDP  (endoplasmic reticulum)
   Genes: ALG5

17. MAR07280, EC 2.4.1.265
   dolichyl-D-glucosyl-phosphate + G10598 => dolichyl-phosphate + G10599 + H+  (endoplasmic reticulum)
   Genes: ALG8

18. MAR07281, EC 2.4.1.256
   dolichyl-D-glucosyl-phosphate + G10599 => (Glc)3 (GlcNAc)2 (Man)9 (PP-Dol)1 + dolichyl-phosphate + H+  (endoplasmic reticulum)
   Genes: ALG10 or ALG10B or ALG8

19. MAR07285, EC 2.4.99.18
   (Glc)3 (GlcNAc)2 (Man)9 (PP-Dol)1 + [protein]-L-asparagine => (alpha-D-Glucosyl)3-(alpha-D-mannosyl)8-beta-D-mannosyl-diacetylchitobiosyl-L-asparagine (protein) + dolichyl-diphosphate + H+  (endoplasmic reticulum)
   Genes: (RPN2 and DAD1 and STT3A and RPN1 and DDOST) or (TUSC3 and RPN2 and DAD1 and STT3B and RPN1 and DDOST)

20. MAR07286, EC 3.2.1.106
   (alpha-D-Glucosyl)3-(alpha-D-mannosyl)8-beta-D-mannosyl-diacetylchitobiosyl-L-asparagine (protein) + H2O => (alpha-D-Glucosyl)2-(alpha-D-mannosyl)8-beta-D-mannosyl-diacetylchitobiosyl-L-asparagine (protein) + glucose  (endoplasmic reticulum)
   Genes: MOGS

21. MAR07287, EC 3.2.1.84
   (alpha-D-Glucosyl)2-(alpha-D-mannosyl)8-beta-D-mannosyl-diacetylchitobiosyl-L-asparagine (protein) + H2O => (alpha-D-Glucosyl)-(alpha-D-mannosyl)8-beta-D-mannosyl-diacetylchitobiosyl-L-asparagine (protein) + glucose  (endoplasmic reticulum)
   Genes: GANAB

22. MAR07288
   (alpha-D-Glucosyl)-(alpha-D-mannosyl)8-beta-D-mannosyl-diacetylchitobiosyl-L-asparagine (protein) + H2O => glucosyl-(alpha-D-mannosyl)7-beta-D-mannosyl-diacetylchitobiosyl-L-asparagine, isoform C (protein) + mannose  (endoplasmic reticulum)

23. MAR07291, EC 3.2.1.113
   glucosyl-(alpha-D-mannosyl)7-beta-D-mannosyl-diacetylchitobiosyl-L-asparagine, isoform C (protein) + H2O => glucosyl-(alpha-D-mannosyl)6-beta-D-mannosyl-diacetylchitobiosyl-L-asparagine (protein) + mannose  (endoplasmic reticulum)
   Genes: MAN1A1 or MAN1C1 or MAN1B1 or MAN1A2

24. MAR07289, EC 3.2.1.113
   (alpha-D-Glucosyl)-(alpha-D-mannosyl)8-beta-D-mannosyl-diacetylchitobiosyl-L-asparagine (protein) + H2O => glucosyl-(alpha-D-mannosyl)7-beta-D-mannosyl-diacetylchitobiosyl-L-asparagine, isoform B (protein) + mannose  (endoplasmic reticulum)
   Genes: MAN1A1 or MAN1C1 or MAN1B1 or MAN1A2

25. MAR07292
   glucosyl-(alpha-D-mannosyl)7-beta-D-mannosyl-diacetylchitobiosyl-L-asparagine, isoform B (protein) + H2O => glucosyl-(alpha-D-mannosyl)6-beta-D-mannosyl-diacetylchitobiosyl-L-asparagine (protein) + mannose  (endoplasmic reticulum) Closed in the default model.

26. MAR07290
   (alpha-D-Glucosyl)-(alpha-D-mannosyl)8-beta-D-mannosyl-diacetylchitobiosyl-L-asparagine (protein) + H2O => (alpha-D-mannosyl)8-beta-D-mannosyl-diacetylchitobiosyl-L-asparagine (protein) + glucose  (endoplasmic reticulum)

27. MAR07293, EC 3.2.1.113
   (alpha-D-mannosyl)8-beta-D-mannosyl-diacetylchitobiosyl-L-asparagine (protein) + H2O => (alpha-D-mannosyl)7-beta-D-mannosyl-diacetylchitobiosyl-L-asparagine, isoform B (protein) + mannose  (endoplasmic reticulum)
   Genes: MAN1A1 or MAN1C1 or MAN1B1 or MAN1A2

28. MAR08691
   dolichyl-diphosphate + H2O => dolichyl-phosphate + H+ + Pi  (endoplasmic reticulum)
   Genes: DOLPP1

29. MAR08692
   dolichyl-D-glucosyl-phosphate + H2O => dolichyl-phosphate + glucose + H+  (endoplasmic reticulum) Closed in the default model.

30. MAR07275, EC 2.4.1.259
   dolichyl-phosphate-D-mannose + G10595 => dolichyl-phosphate + G10596 + H+  (endoplasmic reticulum)
   Genes: (DPM1 and DPM2 and DPM3) or ALG9

31. MAR07276, EC 2.4.1.260
   dolichyl-phosphate-D-mannose + G10596 => dolichyl-phosphate + G10597 + H+  (endoplasmic reticulum)
   Genes: ALG12 or ALG3

32. MAR07277, EC 2.4.1.261
   dolichyl-phosphate-D-mannose + G10597 => dolichyl-phosphate + G00007 + H+  (endoplasmic reticulum)
   Genes: ALG9

33. MAR07301
   (alpha-D-Glucosyl)3-(alpha-D-mannosyl)8-beta-D-mannosyl-diacetylchitobiosyl-L-asparagine (protein) + 4 H2O => (alpha-D-mannosyl)7-beta-D-mannosyl-diacetylchitobiosyl-L-asparagine, isoform A (protein) + 3 glucose + mannose  (Golgi apparatus) Closed in the default model.

34. MAR07310, EC 3.2.1.113
   (alpha-D-mannosyl)7-beta-D-mannosyl-diacetylchitobiosyl-L-asparagine, isoform A (protein) + H2O => (alpha-D-mannosyl)6-beta-D-mannosyl-diacetylchitobiosyl-L-asparagine (protein) (A) + mannose  (Golgi apparatus)
   Genes: MAN1A1 or MAN1C1 or MAN1B1 or MAN1A2

35. MAR07315, EC 3.2.1.113
   (alpha-D-mannosyl)6-beta-D-mannosyl-diacetylchitobiosyl-L-asparagine (protein) (A) + H2O => (alpha-D-mannosyl)5-beta-D-mannosyl-diacetylchitobiosyl-L-asparagine (protein) (C) + mannose  (Golgi apparatus)
   Genes: MAN1A1 or MAN1C1 or MAN1B1 or MAN1A2

36. MAR07320, EC 3.2.1.113
   (alpha-D-mannosyl)5-beta-D-mannosyl-diacetylchitobiosyl-L-asparagine (protein) (C) + H2O => (alpha-D-mannosyl)4-beta-D-mannosyl-diacetylchitobiosyl-L-asparagine (protein) + mannose  (Golgi apparatus)
   Genes: MAN1A1 or MAN1C1 or MAN1B1 or MAN1A2

37. MAR07323, EC 2.4.1.101
   (alpha-D-mannosyl)4-beta-D-mannosyl-diacetylchitobiosyl-L-asparagine (protein) + UDP-N-acetylglucosamine => H+ + nm4masn + UDP  (Golgi apparatus)
   Genes: MGAT1

38. MAR07324, EC 3.2.1.114
   2 H2O + nm4masn => 2 mannose + nm2masn  (Golgi apparatus)
   Genes: MAN2A1 or MAN2A2

39. MAR07325, EC 2.4.1.143
   nm2masn + UDP-N-acetylglucosamine => H+ + n2m2masn + UDP  (Golgi apparatus)
   Genes: MGAT2

40. MAR07326, EC 2.4.1.144
   n2m2masn + UDP-N-acetylglucosamine => H+ + n2m2nmasn + UDP  (Golgi apparatus)
   Genes: MGAT3

41. MAR07327, EC 2.4.1.145
   n2m2masn + UDP-N-acetylglucosamine => G00020 + H+ + UDP  (Golgi apparatus)
   Genes: MGAT4A or MGAT4B or MGAT4C Closed in the default model.

42. MAR07328, EC 2.4.1.155
   G00020 + UDP-N-acetylglucosamine => G00021 + H+ + UDP  (Golgi apparatus)
   Genes: MGAT5 Closed in the default model.

43. MAR07329, EC 2.4.1.201
   G00021 + UDP-N-acetylglucosamine => G00022 + H+ + UDP  (Golgi apparatus)
   Genes: MGAT4C
   Evidence: PMID 10570912 Closed in the default model.

44. MAR07332, EC 2.4.1.68
   GDP-L-fucose + n2m2masn => fn2m2masn + GDP + H+  (Golgi apparatus)
   Genes: FUT8

45. MAR07333, EC 2.4.1.38
   fn2m2masn + 2 UDP-galactose => 2 H+ + l2fn2m2masn + 2 UDP  (Golgi apparatus)
   Genes: B4GALT1 or B4GALT2 or B4GALT5 or B4GALT3

46. MAR07334, EC 2.4.99.1
   2 CMP-N-acetylneuraminate + l2fn2m2masn => 2 CMP + 2 H+ + PA6  (Golgi apparatus)
   Genes: ST6GAL1 or ST6GAL2

47. MAR08693, EC 2.4.1.145
   n2m2masn + UDP-N-acetylglucosamine => H+ + n3m2masn + UDP  (Golgi apparatus)
   Genes: MGAT4A or MGAT4B or MGAT4C Closed in the default model.

48. MAR08694, EC 2.4.1.155
   n3m2masn + UDP-N-acetylglucosamine => H+ + n4m2masn + UDP  (Golgi apparatus)
   Genes: MGAT5 Closed in the default model.

49. MAR08695
   n4m2masn + UDP-N-acetylglucosamine => H+ + n5m2masn + UDP  (Golgi apparatus) Closed in the default model.

50. MAR07313, EC 3.2.1.113
   (alpha-D-mannosyl)7-beta-D-mannosyl-diacetylchitobiosyl-L-asparagine, isoform A (protein) + H2O => (alpha-D-mannosyl)6-beta-D-mannosyl-diacetylchitobiosyl-L-asparagine (protein) (C) + mannose  (Golgi apparatus)
   Genes: MAN1A1 or MAN1C1 or MAN1B1 or MAN1A2

51. MAR07319, EC 3.2.1.113
   (alpha-D-mannosyl)6-beta-D-mannosyl-diacetylchitobiosyl-L-asparagine (protein) (C) + H2O => (alpha-D-mannosyl)5-beta-D-mannosyl-diacetylchitobiosyl-L-asparagine (protein) (C) + mannose  (Golgi apparatus)
   Genes: MAN1A1 or MAN1C1 or MAN1B1 or MAN1A2

52. MAR07302
   (alpha-D-Glucosyl)2-(alpha-D-mannosyl)8-beta-D-mannosyl-diacetylchitobiosyl-L-asparagine (protein) + 3 H2O => (alpha-D-mannosyl)7-beta-D-mannosyl-diacetylchitobiosyl-L-asparagine, isoform A (protein) + 2 glucose + mannose  (Golgi apparatus) Closed in the default model.

53. MAR07303
   (alpha-D-Glucosyl)-(alpha-D-mannosyl)8-beta-D-mannosyl-diacetylchitobiosyl-L-asparagine (protein) + 2 H2O => (alpha-D-mannosyl)7-beta-D-mannosyl-diacetylchitobiosyl-L-asparagine, isoform A (protein) + glucose + mannose  (Golgi apparatus) Closed in the default model.

54. MAR07304
   glucosyl-(alpha-D-mannosyl)7-beta-D-mannosyl-diacetylchitobiosyl-L-asparagine, isoform C (protein) + 2 H2O => (alpha-D-mannosyl)6-beta-D-mannosyl-diacetylchitobiosyl-L-asparagine (protein) (C) + glucose + mannose  (Golgi apparatus) Closed in the default model.

55. MAR07305
   glucosyl-(alpha-D-mannosyl)7-beta-D-mannosyl-diacetylchitobiosyl-L-asparagine, isoform B (protein) + 2 H2O => (alpha-D-mannosyl)6-beta-D-mannosyl-diacetylchitobiosyl-L-asparagine (protein) (B2) + glucose + mannose  (Golgi apparatus)

56. MAR07317, EC 3.2.1.113
   (alpha-D-mannosyl)6-beta-D-mannosyl-diacetylchitobiosyl-L-asparagine (protein) (B2) + H2O => (alpha-D-mannosyl)5-beta-D-mannosyl-diacetylchitobiosyl-L-asparagine (protein) (B1) + mannose  (Golgi apparatus)
   Genes: MAN1A1 or MAN1C1 or MAN1B1 or MAN1A2

57. MAR07321, EC 3.2.1.113
   (alpha-D-mannosyl)5-beta-D-mannosyl-diacetylchitobiosyl-L-asparagine (protein) (B1) + H2O => (alpha-D-mannosyl)4-beta-D-mannosyl-diacetylchitobiosyl-L-asparagine (protein) + mannose  (Golgi apparatus)
   Genes: MAN1A1 or MAN1C1 or MAN1B1 or MAN1A2

58. MAR07318, EC 3.2.1.113
   (alpha-D-mannosyl)6-beta-D-mannosyl-diacetylchitobiosyl-L-asparagine (protein) (B2) + H2O => (alpha-D-mannosyl)5-beta-D-mannosyl-diacetylchitobiosyl-L-asparagine (protein) (B2) + mannose  (Golgi apparatus)
   Genes: MAN1A1 or MAN1C1 or MAN1B1 or MAN1A2

59. MAR07322, EC 3.2.1.113
   (alpha-D-mannosyl)5-beta-D-mannosyl-diacetylchitobiosyl-L-asparagine (protein) (B2) + H2O => (alpha-D-mannosyl)4-beta-D-mannosyl-diacetylchitobiosyl-L-asparagine (protein) + mannose  (Golgi apparatus)
   Genes: MAN1A1 or MAN1C1 or MAN1B1 or MAN1A2

60. MAR07306
   glucosyl-(alpha-D-mannosyl)6-beta-D-mannosyl-diacetylchitobiosyl-L-asparagine (protein) + 2 H2O => (alpha-D-mannosyl)5-beta-D-mannosyl-diacetylchitobiosyl-L-asparagine (protein) (B1) + glucose + mannose  (Golgi apparatus)

61. MAR07308, EC 3.2.1.113
   (alpha-D-mannosyl)8-beta-D-mannosyl-diacetylchitobiosyl-L-asparagine (protein) + H2O => (alpha-D-mannosyl)7-beta-D-mannosyl-diacetylchitobiosyl-L-asparagine, isoform A (protein) + mannose  (Golgi apparatus)
   Genes: MAN1A1 or MAN1C1 or MAN1B1 or MAN1A2

62. MAR07309, EC 3.2.1.113
   (alpha-D-mannosyl)8-beta-D-mannosyl-diacetylchitobiosyl-L-asparagine (protein) + H2O => (alpha-D-mannosyl)7-beta-D-mannosyl-diacetylchitobiosyl-L-asparagine, isoform C (protein) + mannose  (Golgi apparatus)
   Genes: MAN1A1 or MAN1C1 or MAN1B1 or MAN1A2

63. MAR07314, EC 3.2.1.113
   (alpha-D-mannosyl)7-beta-D-mannosyl-diacetylchitobiosyl-L-asparagine, isoform C (protein) + H2O => (alpha-D-mannosyl)6-beta-D-mannosyl-diacetylchitobiosyl-L-asparagine (protein) (C) + mannose  (Golgi apparatus)
   Genes: MAN1A1 or MAN1C1 or MAN1B1 or MAN1A2

64. MAR07311, EC 3.2.1.113
   (alpha-D-mannosyl)7-beta-D-mannosyl-diacetylchitobiosyl-L-asparagine, isoform B (protein) + H2O => (alpha-D-mannosyl)6-beta-D-mannosyl-diacetylchitobiosyl-L-asparagine (protein) (B1) + mannose  (Golgi apparatus)
   Genes: MAN1A1 or MAN1C1 or MAN1B1 or MAN1A2

65. MAR07316, EC 3.2.1.113
   (alpha-D-mannosyl)6-beta-D-mannosyl-diacetylchitobiosyl-L-asparagine (protein) (B1) + H2O => (alpha-D-mannosyl)5-beta-D-mannosyl-diacetylchitobiosyl-L-asparagine (protein) (B1) + mannose  (Golgi apparatus)
   Genes: MAN1A1 or MAN1C1 or MAN1B1 or MAN1A2

66. MAR07312, EC 3.2.1.113
   (alpha-D-mannosyl)7-beta-D-mannosyl-diacetylchitobiosyl-L-asparagine, isoform B (protein) + H2O => (alpha-D-mannosyl)6-beta-D-mannosyl-diacetylchitobiosyl-L-asparagine (protein) (B2) + mannose  (Golgi apparatus)
   Genes: MAN1A1 or MAN1C1 or MAN1B1 or MAN1A2

67. MAR07580, EC 3.2.1.51
   H2O + PA6 => 6-deoxy-L-galactose + de-Fuc form of PA6  (extracellular)
   Genes: FUCA2 or FUCA1 Closed in the default model.

68. MAR07582, EC 3.2.1.51
   H2O + PA6 => 6-deoxy-L-galactose + de-Fuc form of PA6  (lysosome)
   Genes: FUCA2 or FUCA1 Closed in the default model.

69. MAR07574, EC 3.5.1.26
   de-Fuc form of PA6 + H2O => [protein]-L-asparagine + de-Fuc form of PA6 (wo peptide linkage)  (lysosome)
   Genes: AGA

70. MAR07575, EC 3.2.1.96
   de-Fuc form of PA6 (wo peptide linkage) + H2O => de-Fuc, GlcNAc removed PA6 (wo peptide linkage) + N-acetylglucosamine  (lysosome)
   Genes: ENGASE

71. MAR07576, EC 3.4.16.5, 3.2.1.18, 3.2.1.23
   de-Fuc, GlcNAc removed PA6 (wo peptide linkage) + 2 H2O => l2n2m2mn + 2 N-acetylneuraminate  (lysosome)
   Genes: CTSA or NEU2 or NEU3 or GLB1 or NEU4 or NEU1

72. MAR07577, EC 3.1.6.4, 3.2.1.18, 3.2.1.23, 3.4.16.5
   2 H2O + l2n2m2mn => 2 galactose + n2m2mn  (lysosome)
   Genes: CTSA and GALNS and GLB1 and NEU1

73. MAR07578, EC 3.2.1.52
   2 H2O + n2m2mn => (alpha-D-mannosyl)2-beta-D-mannosyl-N-acetylglucosamine + 2 N-acetylglucosamine  (lysosome)
   Genes: HEXB or HEXD or HEXA

74. MAR07428, EC 3.2.1.24
   (alpha-D-mannosyl)2-beta-D-mannosyl-N-acetylglucosamine + 2 H2O => beta-1,4-mannose-N-acetylglucosamine + 2 mannose  (lysosome)
   Genes: MAN2B2 or MAN2B1 or MAN2C1

75. MAR07429, EC 3.2.1.25
   beta-1,4-mannose-N-acetylglucosamine + H2O => mannose + N-acetylglucosamine  (lysosome)
   Genes: MANBA

76. MAR07585, EC 3.5.1.26
   H2O + n2m2nmasn => [protein]-L-asparagine + n2m2nm  (lysosome)
   Genes: AGA

77. MAR07586
   H2O + n2m2nm => n2m2nmn + N-acetylglucosamine  (lysosome)
   Genes: ENGASE

78. MAR07587, EC 3.2.1.52
   3 H2O + n2m2nmn => (alpha-D-mannosyl)2-beta-D-mannosyl-N-acetylglucosamine + 3 N-acetylglucosamine  (lysosome)
   Genes: HEXB or HEXD or HEXA

79. MAR01532, EC 2.5.1.10
   PPi + trans,trans,cis-geranyl-geranyl-pp <=> dimethylallyl-PP + farnesyl-PP  (cytosol)
   Genes: GGPS1 or FDPS
   Evidence: PMID 9741684, 9054372

80. Farnesyltranstransferase (Trans, Trans, Cis-Geranylgeranyl Diphosphate-Generating), EC 6.3.2.17
   farnesyl-PP + isopentenyl-pPP => PPi + trans,trans,cis-geranyl-geranyl-pp  (cytosol) Closed in the default model.

81. MAR07254, EC 2.5.1.87
   16 isopentenyl-pPP + trans,trans,cis-geranyl-geranyl-pp => dehydrodolichol-diphosphate + 16 PPi  (cytosol)
   Genes: DHDDS

82. MAR07258
   dehydrodolichol-diphosphate + H2O => dehydrodolichol-phosphate + H+ + Pi  (cytosol)

83. MAR07259
   dehydrodolichol-phosphate + H2O => dehydrodolichol + Pi  (cytosol)

84. MAR07260
   dehydrodolichol + H+ + NADPH => dolichol + NADP+  (cytosol)

Genes: GGPS1, FDPS, DHDDS, ALG10, DOLK, DPAGT1, ALG13, ALG14, ALG1, ALG2, ALG11, DPM1, DPM2, DPM3, ALG12, ALG3, ALG9, ALG5, ALG6, ALG8, ALG10B, RPN2, DAD1, STT3A, RPN1, DDOST, TUSC3, STT3B, MOGS, GANAB, MAN1A1, MAN1C1, MAN1B1, MAN1A2, MGAT1, MAN2A1, MAN2A2, MGAT2, MGAT3, MGAT4A, MGAT4B, MGAT4C, MGAT5, FUT8, B4GALT1, B4GALT2, B4GALT5, B4GALT3, ST6GAL1, ST6GAL2, MAN2B2, MAN2B1, MAN2C1, MANBA, AGA, ENGASE, CTSA, NEU2, NEU3, GLB1, NEU4, NEU1, GALNS, HEXB, HEXD, HEXA, FUCA2, FUCA1, DOLPP1

Subsystem: N-glycan metabolism